bin18.mdl (vicru93/Community-scale-metabolic-modelling-in-AD): genome-scale metabolic model of an organism or community that the file does not name
File bin18.mdl.xml in the GitHub repository vicru93/Community-scale-metabolic-modelling-in-AD.

The model has 988 reactions, 945 metabolites and 1048 genes. Metabolites by compartment: cytosol 844, extracellular space 101.
The model file names no subsystems; reactions are grouped by the subsystem or pathway that their identifiers have in BiGG, VMH, KEGG or MetaCyc, so a group may be only a fragment of its pathway.

Subsystems (reactions, genes):
- Exchange and demand reactions: 103, 0
- Reactions with no subsystem: 93, 248
- Glycerophospholipid metabolism: 77, 18
- Transport: 55, 93
- Pyrimidine metabolism: 51, 62
- Purine metabolism: 50, 53
- Fatty acid biosynthesis: 36, 26
- Arginine and proline metabolism: 24, 44
- Cysteine and methionine metabolism: 22, 40
- Phenylalanine, tyrosine and tryptophan biosynthesis: 20, 30
- Transport, Inner Membrane: 20, 35
- Glycine, serine and threonine metabolism: 18, 45
- Glycolysis / Gluconeogenesis: 16, 40
- Folate biosynthesis: 14, 16
- Nicotinate and nicotinamide metabolism: 14, 20
- Valine, leucine and isoleucine biosynthesis: 14, 22
- Porphyrin and chlorophyll metabolism: 14, 5
- Pantothenate and CoA biosynthesis: 12, 12
- Lipopolysaccharide biosynthesis: 12, 2
- Histidine metabolism: 11, 20
- Alanine, aspartate and glutamate metabolism: 11, 26
- Galactose metabolism: 10, 12
- One carbon pool by folate: 10, 12
- Inorganic Ion Transport and Metabolism: 10, 10
- Terpenoid backbone biosynthesis: 10, 11
- Ubiquinone and other terpenoid-quinone biosynthesis: 10, 6
- Riboflavin metabolism: 9, 7
- Transport, extracellular: 9, 13
- Lysine biosynthesis: 9, 14
- Thiamine metabolism: 8, 9
- Nitrogen metabolism: 8, 8
- Pentose phosphate pathway: 8, 18
- Amino sugar and nucleotide sugar metabolism: 8, 13
- Cell Envelope Biosynthesis: 7, 5
- Pyruvate metabolism: 7, 11
- biotin biosynthesis I: 7, 8
- Cofactor and Prosthetic Group Biosynthesis: 7, 0
- Peptidoglycan biosynthesis: 6, 10
- Murein Recycling: 6, 34
- Citrate cycle (TCA cycle): 6, 8
- Glyoxylate and dicarboxylate metabolism: 6, 14
- Transport, Outer Membrane Porin: 6, 0
- Alternate Carbon Metabolism: 5, 14
- Starch and sucrose metabolism: 5, 8
- Fructose and mannose metabolism: 5, 15
- Methane metabolism: 4, 8
- Oxidative Phosphorylation: 4, 3
- Vitamin B6 metabolism: 4, 7
- superpathway of chorismate metabolism: 4, 1
- molybdenum cofactor biosynthesis: 4, 12
- Glutathione metabolism: 3, 6
- Carotenoid biosynthesis: 3, 2
- Glycerolipid metabolism: 3, 8
- Valine, leucine and isoleucine degradation: 3, 2
- Pentose and glucuronate interconversions: 3, 6
- Sulfur metabolism: 3, 7
- D-Glutamine and D-glutamate metabolism: 3, 6
- Amino Acid Metabolism: 2, 2
- Cysteine Metabolism: 2, 6
- Taurine and hypotaurine metabolism: 2, 2
- Carbon fixation in photosynthetic organisms: 2, 6
- Streptomycin biosynthesis: 2, 4
- Lipoic acid metabolism: 2, 2
- Murein Biosynthesis: 2, 4
- Lysine degradation: 2, 2
- Propanoate metabolism: 2, 4
- Citric Acid Cycle: 2, 2
- Respiration: 2, 2
- Tryptophan metabolism: 2, 6
- adenosylcobalamin biosynthesis II (aerobic): 2, 1
- D-Alanine metabolism: 2, 6
- aerobic respiration I (cytochrome c): 2, 3
- Transport, Nuclear: 2, 2
- long-chain fatty acid activation: 2, 2
- S-adenosyl-L-methionine cycle I: 1, 1
- (aminomethyl)phosphonate degradation: 1, 2
- D-arabinose degradation II: 1, 2
- Selenoamino acid metabolism: 1, 2
- L-lysine biosynthesis I: 1, 2
- Purine and Pyrimidine Biosynthesis: 1, 2
- superoxide radicals degradation: 1, 2
- rubber biosynthesis: 1, 2
- glycerol degradation V: 1, 2
- Tyrosine metabolism: 1, 2
- Butanoate metabolism: 1, 2
- phenylmercury acetate degradation: 1, 1
- Selenocompound metabolism: 1, 1
- Methionine and cysteine metabolism: 1, 4
- Carbon fixation pathways in prokaryotes: 1, 2
- Nucleotide Metabolism: 1, 2
- beta-Alanine metabolism: 1, 4
- 9-decynoate biosynthesis: 1, 2
- sedoheptulose bisphosphate bypass: 1, 2
- pyruvate fermentation to ethanol II: 1, 1
- Fatty acid activation: 1, 2
- Phenylalanine metabolism: 1, 6
- base-degraded thiamine salvage: 1, 1
- cytidylyl molybdenum cofactor biosynthesis: 1, 1
- pyruvate fermentation to acetate and lactate I: 1, 2
- S-methyl-5'-thioadenosine degradation III: 1, 1
- superpathway of branched chain amino acid biosynthesis: 1, 2
- Transport, Mitochondrial: 1, 2
- thiamine diphosphate biosynthesis I (E. coli): 1, 2
- methylerythritol phosphate pathway I: 1, 2
- Entner-Doudoroff pathway III (semi-phosphorylative): 1, 4
- thioredoxin pathway: 1, 2
- thiazole biosynthesis I (facultative anaerobic bacteria): 1, 2
- glycogen degradation I: 1, 6
- thiazole component of thiamine diphosphate biosynthesis I: 1, 6
- Nucleotide Salvage Pathway: 1, 0
- aminopropanol phosphate biosynthesis II: 1, 0
- Transport, Peroxisomal: 1, 0
- L-lysine degradation VII: 1, 0
- superpathway of (Kdo)2-lipid A biosynthesis: 1, 0
- Threonine and Lysine Metabolism: 1, 0
- Fatty acid elongation: 1, 0
- Teichoic acid biosynthesis: 1, 0
- superpathway of phospholipid biosynthesis I (bacteria): 1, 0

Biomass reaction GramNegativeBiomass: 0.0121667 DNA + 0.544167 Protein + 0.191167 mRNA + 0.00160004 CoA + 0.00160004 ACP + 0.00160004 NAD + 0.00160004 NADP + 0.00160004 K+ + 0.00160004 Mg + 0.00160004 fe3 + 0.00160004 Ca2+ + 0.00160004 Cl- + 0.00160004 Co2+ + 0.00160004 Cu2+ + 0.00160004 FAD + 0.00160004 Fe2+ + 0.00160004 Mn2+ + 0.00160004 Sulfate + 0.00160004 Zn2+ + 0.00160004 Pyridoxal phosphate + 0.00160004 Riboflavin + 0.00160004 S-Adenosyl-L-methionine + 0.00160004 10-Formyltetrahydrofolate + 0.00160004 Tetrahydrofolate + 0.00160004 5-Methyltetrahydrofolate + 0.00160004 GSH + 0.00160004 Heme + 0.00160004 Siroheme + 0.00160004 Spermidine + 0.00160004 Putrescine + 0.00160004 TPP + 0.00160004 Ubiquinone-8 + 0.00160004 2-Demethylmenaquinone 8 + 0.00160004 Menaquinone 8 + 0.00160004 Calomide + 0.0248035 Stearoylcardiolipin (B. subtilis) + 0.0248035 Phosphatidylglycerol dioctadecanoyl + 0.0248035 phosphatidylethanolamine dioctadecanoyl + 0.0320793 Lauroyl-KDO2-lipid IV(A) + 0.0320793 Bactoprenyl diphosphate + 0.0320793 Peptidoglycan polymer (n subunits) + 40 ATP + 40 H2O => 0.00160004 apo-ACP + 39.9984 Phosphate + 0.00160004 Dimethylbenzimidazole + 0.00160004 Cobinamide + 0.0320793 Peptidoglycan polymer (n-1 subunits) + 40 ADP + 40 H+ + Biomass